EMBL GEMs Clostridium botulinum A str Hall: Anaplerotic Reactions
Organism: Clostridium botulinum A str Hall
4 reactions and 4 genes.
The model file names no subsystems; reactions are grouped by the subsystem or pathway that their identifiers have in BiGG, VMH, KEGG or MetaCyc, so a group may be only a fragment of its pathway.

1. Malic enzyme (NAD), EC 1.1.1.39
   L-Malate + Nicotinamide adenine dinucleotide -> CO2 + Nicotinamide adenine dinucleotide - reduced + Pyruvate  (cytosol)
   Genes: YP_001386166.1

2. Malic enzyme (NADP), EC 1.1.1.40
   L-Malate + Nicotinamide adenine dinucleotide phosphate -> CO2 + Nicotinamide adenine dinucleotide phosphate - reduced + Pyruvate  (cytosol)
   Genes: YP_001386201.1

3. Inorganic diphosphatase, EC 3.6.1.1
   H2O + Diphosphate -> H+ + 2 Phosphate  (cytosol)
   Genes: YP_001386189.1 or YP_001388349.1

4. Inorganic triphosphatase, EC 3.6.1.25
   H2O + Inorganic triphosphate -> H+ + Phosphate + Diphosphate  (cytosol)
   Genes: YP_001386189.1